Methane metabolism - Prochlorococcus marinus NATL2A
KEGG pathway pmn00680
Organism: Prochlorococcus marinus NATL2A (Prokaryotes > Bacteria > Cyanobacteriota > Prochlorococcus)
The steps and any description are KEGG's general ones. This genome's genes are matched to them by orthology.
Class: Metabolism > Energy metabolism

[Reactions]
- Glycine => L-Serine. 5,10-Methylenetetrahydrofolate + Glycine + H2O <=> Tetrahydrofolate + L-Serine (R00945, EC 2.1.2.1). Catalysed by glycine hydroxymethyltransferase: PMN2A_1624.
- L-Serine => Hydroxypyruvate. L-Serine + Glyoxylate <=> Hydroxypyruvate + Glycine (R00588, EC 2.6.1.45). Catalysed by alanine-glyoxylate transaminase / serine-glyoxylate transaminase / serine-pyruvate transaminase: PMN2A_0142.
- 2-Phospho-D-glycerate <=> Phosphoenolpyruvate. 2-Phospho-D-glycerate <=> Phosphoenolpyruvate + H2O (R00658, EC 4.2.1.11). Catalysed by enolase 1/2/3: PMN2A_1575.
- Phosphoenolpyruvate => Oxaloacetate. Orthophosphate + Oxaloacetate <=> H2O + Phosphoenolpyruvate + CO2 (R00345, EC 4.1.1.31). Catalysed by phosphoenolpyruvate carboxylase: PMN2A_1147.
- Acetate <=> Acetyl-CoA. ATP + Acetate + CoA <=> AMP + Diphosphate + Acetyl-CoA (R00235, EC 6.2.1.1). Catalysed by acetyl-CoA synthetase: PMN2A_0057.
- (2R)-O-Phospho-3-sulfolactate => (2R)-3-Sulfolactate. (2R)-O-Phospho-3-sulfolactate + H2O <=> (2R)-3-Sulfolactate + Orthophosphate (R05789, EC 3.1.3.71). Catalysed by 2-phosphosulfolactate phosphatase: PMN2A_0051.
- Glycerone phosphate <=> D-Fructose 1,6-bisphosphate. D-Fructose 1,6-bisphosphate <=> Glycerone phosphate + D-Glyceraldehyde 3-phosphate (R01068, EC 4.1.2.13). Catalysed by fructose-bisphosphate aldolase, class I: PMN2A_0188.
- D-Fructose 1,6-bisphosphate => D-Fructose 6-phosphate. D-Fructose 1,6-bisphosphate + H2O <=> D-Fructose 6-phosphate + Orthophosphate (R00762, EC 3.1.3.11). Catalysed by fructose-1,6-bisphosphatase II / sedoheptulose-1,7-bisphosphatase: PMN2A_0173.
- 3-Phospho-D-glycerate => 3-Phosphonooxypyruvate. 3-Phospho-D-glycerate + NAD+ <=> 3-Phosphonooxypyruvate + NADH + H+ (R01513, EC 1.1.1.95). Catalysed by D-3-phosphoglycerate dehydrogenase / 2-oxoglutarate reductase: PMN2A_0926.
- L-Serine => 5,10-Methylenetetrahydromethanopterin. L-Serine + 5,6,7,8-Tetrahydromethanopterin <=> 5,10-Methylenetetrahydromethanopterin + Glycine + H2O (R09099, EC 2.1.2.1). Catalysed by glycine hydroxymethyltransferase: PMN2A_1624.
- 2-Phospho-D-glycerate <=> 3-Phospho-D-glycerate (R01518, EC 5.4.2.12). Catalysed by 2,3-bisphosphoglycerate-independent phosphoglycerate mutase: PMN2A_0966.
